One subsystem of Core_model_1_0_0_alpha (Subasree514/Flux_Simulations), a genome-scale metabolic model of an organism or community that the file does not name: 4 reactions.

1. 3-HYDROXYPROPIONATE-DEHYDROGENASE-RXN:NIL, EC 1.1.1.59
   3-HYDROXY-PROPIONATE + NAD → H+ + MALONATE-S-ALD + NADH  (mitochondrion)

2. PROPCOASYN-RXN:NIL, EC 1.3.99.3
   NAD + PROPIONYL-COA → H+ + NADH + ACRYLYL-COA  (peroxisome)

3. RXN-6383:NIL, EC 4.2.1.17
   3-HYDROXY-PROPIONYL-COA ⇌ H2O + 4 H+ + ACRYLYL-COA  (peroxisome)

4. RXN-6384:NIL, EC 3.1.2.4
   3-HYDROXY-PROPIONYL-COA + H2O → 5 H+ + 3-HYDROXY-PROPIONATE + CO-A  (peroxisome)

Subsystem: &beta